Amino sugar and nucleotide sugar metabolism in Geobacter sulfurreducens (strain DL-1 / KN400)
Subsystem of Path2Models BMID000000142315, a genome-scale metabolic model of Geobacter sulfurreducens (strain DL-1 / KN400). It holds 34 reactions and 25 genes.
The model assigns no subsystems; reactions are grouped by the KEGG pathway of their KEGG reaction, so a group may be only a fragment of its pathway. Arrows are two-way because the pipeline did not curate directions.

reaction | equation | compartment | EC | gene rule | PMID
MNXR2597_i: GDP-L-fucose:NADP+ 4-oxidoreductase (3,5-epimerizing) | H(+) + GDP-4-dehydro-6-deoxy-alpha-D-mannose(2-) + NADPH <-> GDP-beta-L-fucose(2-) + NADP(+) | intracellular | 1.1.1.271 | KN400_0605 | -
MNXR55988_i: UDP-N-acetylmuramate:NADP+ oxidoreductase | H(+) + UDP-N-acetyl-3-O-(1-carboxylatovinyl)-alpha-D-glucosamine + NADPH <-> NADP(+) + UDP-N-acetyl-alpha-D-muramate | intracellular | 1.1.1.158 | KN400_3006 | -
MNXR56251_i: UDP-N-acetylmuramate:NADP+ oxidoreductase | H(+) + NADH(2-) + UDP-N-acetyl-3-O-(1-carboxylatovinyl)-alpha-D-glucosamine <-> UDP-N-acetyl-alpha-D-muramate + NAD(+) | intracellular | 1.1.1.158 | KN400_3006 | -
MNXR24865_i: UDP-glucose:NAD+ 6-oxidoreductase | H2O + UDP-D-glucose(2-) + 2 NAD(+) <-> 3 H(+) + 2 NADH(2-) + UDP-alpha-D-glucuronate(3-) | intracellular | 1.1.1.22 | KN400_1839 | -
MNXR60312_i: R06894 | H2O + 2 NAD(+) + UDP-N-acetyl-alpha-D-galactosamine <-> 2 H(+) + H(+) + 2 NADH(2-) + UDP-N-2-acetamido-2-deoxy-alpha-D-glucuronate | intracellular | 1.1.1.- | KN400_1968 | -
MNXR5459_i: UDP-glucuronate 4-epimerase | UDP-alpha-D-galacturonate <-> UDP-alpha-D-glucuronate(3-) | intracellular | 5.1.3.6 | KN400_2187 | -
MNXR2783_i: GDP-mannose 4,6-hydro-lyase (GDP-4-dehydro-6-deoxy-D-mannose-forming) | H2O + GDP-4-dehydro-6-deoxy-alpha-D-mannose(2-) <-> GDP-alpha-D-mannose | intracellular | 4.2.1.47 | KN400_0604 | -
MNXR3412_i: GTP:alpha-D-mannose-1-phosphate guanylyltransferase | H(+) + GTP + alpha-D-mannose 1-phosphate(2-) <-> diphosphate(3-) + GDP-alpha-D-mannose | intracellular | 2.7.7.13 | KN400_3184 | -
MNXR55693_i: GDP:D-mannose-1-phosphate guanylyltransferase | H(+) + GDP-alpha-D-mannose + phosphate <-> H(+) + GDP(2-) + alpha-D-mannose 1-phosphate(2-) | intracellular | 2.7.7.22 | KN400_3184 | -
MNXR4351_i: D-mannose 6-phosphate 1,6-phosphomutase | alpha-D-mannose 1-phosphate(2-) <-> D-mannopyranose 6-phosphate(2-) | intracellular | 5.4.2.8 | KN400_3184 | -
MNXR15097_i: Protein-N(pai)-phosphohistidine:sugar N(pai)-phosphotransferase | 2 H(+) + D-mannopyranose 6-phosphate(2-) + Protein histidine <-> D-mannopyranose + Protein N(pi)-phospho-L-histidine | intracellular | 2.7.1.69 | KN400_1909 | -
MNXR2949_i: ATP:D-mannose 6-phosphotransferase | H(+) + D-mannopyranose 6-phosphate(2-) + ADP <-> D-mannopyranose + ATP | intracellular | 2.7.1.1, 2.7.1.7 | KN400_1909 | -
MNXR35641_i: D-mannose-6-phosphate aldose-ketose-isomerase | beta-D-fructofuranose 6-phosphate(2-) <-> D-mannopyranose 6-phosphate(2-) | intracellular | 5.3.1.8 | KN400_2307 | -
MNXR37123_i: UTP:alpha-D-glucose-1-phosphate uridylyltransferase | H(+) + diphosphate(3-) + UDP-D-glucose(2-) <-> H(+) + UTP (3-) + alpha-D-glucose 1-phosphate(2-) | intracellular | 2.7.7.9 | KN400_0840 | -
MNXR56013_i: UDP-glucose:alpha-D-galactose-1-phosphate uridylyltransferase | alpha-D-galactose 1-phosphate(2-) + UDP-D-glucose(2-) <-> alpha-D-glucose 1-phosphate(2-) + UDP-alpha-D-galactose | intracellular | 2.7.7.12 | KN400_3186 | -
MNXR33817_i: CTP:alpha-D-glucose-1-phosphate cytidylyltransferase | H(+) + diphosphate(3-) + CDP-D-glucose(2-) <-> H(+) + CTP(3-) + alpha-D-glucose 1-phosphate(2-) | intracellular | 2.7.7.33 | KN400_2958 | -
MNXR1223_i: CTP:N-acetylneuraminate cytidylyltransferase | H(+) + diphosphate(3-) + CMP-N-acetyl-beta-neuraminate <-> N-acetylneuraminate + CTP(3-) | intracellular | 2.7.7.43 | KN400_1995 | -
MNXR59284_i: phosphoenolpyruvate:N-acetyl-D-mannosamine C-(1-carboxyvinyl)transferase (phosphate-hydrolysing, 2-carboxy-2-oxoethyl-forming) | H2O + N-acetyl-alpha-D-mannosamine + phosphoenolpyruvate <-> N-acetylneuraminate + phosphate | intracellular | 2.5.1.56, 4.1.3.19 | KN400_1993 | -
MNXR15600_i: CTP:N-glycoloylneuraminate cytidylyltransferase | H(+) + diphosphate(3-) + CMP-N-glycoloyl-beta-neuraminate(2-) <-> N-glycoloylneuraminate + CTP(3-) | intracellular | 2.7.7.43 | KN400_1995 | -
MNXR55998_i: UDP-glucose 4-epimerase | UDP-D-glucose(2-) <-> UDP-alpha-D-galactose | intracellular | 5.1.3.2 | KN400_2186 or KN400_3459 | -
MNXR55540_i: UTP:alpha-D-galactose-1-phosphate uridylyltransferase | H(+) + diphosphate(3-) + UDP-alpha-D-galactose <-> H(+) + UTP (3-) + alpha-D-galactose 1-phosphate(2-) | intracellular | 2.7.7.10 | KN400_3186 | -
MNXR5200_i: UTP:N-acetyl-alpha-D-glucosamine-1-phosphate uridylyltransferase | H(+) + diphosphate(3-) + UDP-N-acetyl-alpha-D-glucosamine(2-) <-> H(+) + UTP (3-) + N-acetyl-alpha-D-glucosamine 1-phosphate(2-) | intracellular | 2.7.7.23 | KN400_0243 | -
MNXR2417_i: Acetyl-CoA:D-glucosamine-1-phosphate N-acetyltransferase | H(+) + CoA + N-acetyl-alpha-D-glucosamine 1-phosphate(2-) <-> acetyl-CoA(4-) + alpha-D-glucosamine 1-phosphate(1-) | intracellular | 2.3.1.157 | KN400_0243 | -
MNXR4183_i: D-Glucosamine 1-phosphate 1,6-phosphomutase | alpha-D-glucosamine 1-phosphate(1-) <-> 2-ammonio-2-deoxy-D-glucopyranose 6-phosphate(1-) | intracellular | 5.4.2.10, 5.4.2.2 | KN400_1828 | -
MNXR37162_i: L-glutamine:D-fructose-6-phosphate isomerase (deaminating) | L-glutamine zwitterion + beta-D-fructofuranose 6-phosphate(2-) <-> 2-ammonio-2-deoxy-D-glucopyranose 6-phosphate(1-) + L-glutamate | intracellular | 2.6.1.16 | KN400_0242 | -
MNXR37125_i: D-glucosamine-6-phosphate aminohydrolase (ketol isomerizing) | H2O + 2-ammonio-2-deoxy-D-glucopyranose 6-phosphate(1-) <-> NH4(+) + beta-D-fructofuranose 6-phosphate(2-) | intracellular | 3.5.99.6 | KN400_0242 | -
MNXR35757_i: alpha-D-Glucose 6-phosphate ketol-isomerase | beta-D-fructofuranose 6-phosphate(2-) <-> alpha-D-glucose 6-phosphate(2-) | intracellular | 5.3.1.9 | KN400_1284 | -
MNXR14890_i: ATP:alpha-D-glucose 6-phosphotransferase | H(+) + alpha-D-glucose 6-phosphate(2-) + ADP <-> ATP + alpha-D-glucose | intracellular | 2.7.1.1, 2.7.1.2 | KN400_1726 | -
MNXR14977_i: Polyphosphate:D-glucose 6-phosphotransferase | an oligophosphate + alpha-D-glucose <-> an oligophosphate + alpha-D-glucose 6-phosphate(2-) | intracellular | 2.7.1.63 | KN400_1726 | -
MNXR55977_i: UDP-N-acetyl-D-glucosamine 2-epimerase | H2O + UDP-N-acetyl-alpha-D-glucosamine(2-) <-> H(+) + UDP + N-acetyl-alpha-D-mannosamine | intracellular | 3.2.1.-, 3.2.1.183, 5.1.3.14 | KN400_2189 or KN400_2190 | -
MNXR55976_i: UDP-N-acetyl-D-glucosamine 2-epimerase | UDP-N-acetyl-alpha-D-glucosamine(2-) <-> UDP-N-acetyl-alpha-D-mannosamine | intracellular | 5.1.3.14 | KN400_2189 or KN400_2190 | -
MNXR55980_i: Phosphoenolpyruvate:UDP-N-acetyl-D-glucosamine 1-carboxyvinyl-transferase | UDP-N-acetyl-alpha-D-glucosamine(2-) + phosphoenolpyruvate <-> UDP-N-acetyl-3-O-(1-carboxylatovinyl)-alpha-D-glucosamine + phosphate | intracellular | 2.5.1.7 | KN400_3041 | -
MNXR15051_i: CDPglucose 4,6-hydro-lyase | CDP-4-dehydro-6-deoxy-D-glucose(2-) + H2O <-> CDP-D-glucose(2-) | intracellular | 4.2.1.45 | KN400_2959 | -
MNXR54955_i: phosphoenolpyruvate:N-acetyl-D-mannosamine-6-phosphate C-(1-carboxyvinyl)transferase (phosphate-hydrolysing, 2-carboxy-2-oxoethyl-forming) | N-acetyl-D-mannosamine-6-phosphate + H2O + phosphoenolpyruvate <-> N-acetylneuraminate-9-phosphate + phosphate | intracellular | 2.5.1.56, 2.5.1.57 | KN400_1993 | -